EMBL GEMs Staphylococcus warneri SG1: Pyruvate metabolism
Organism: Staphylococcus warneri SG1
9 reactions and 10 genes.
The model file names no subsystems; reactions are grouped by the subsystem or pathway that their identifiers have in BiGG, VMH, KEGG or MetaCyc, so a group may be only a fragment of its pathway.

reaction | equation | compartment | EC | gene rule | PMID
Acetate kinase | Acetate + ATP ⇌ Acetyl phosphate + ADP | cytosol | 2.7.2.15 | D3P10_RS05570 | -
Phosphotransacetylase | Acetyl-CoA + Phosphate ⇌ Acetyl phosphate + CoA | cytosol | 2.3.1.8 | pta | -
Acetyl-CoA synthetase | Acetate + ATP + CoA → Acetyl-CoA + AMP + Diphosphate | cytosol | 6.2.1.1 | WP_015364656.1 and acsA | -
D-Lactaldehyde NAD+ oxidoreductase (glutathione-formylating) | Reduced glutathione + D-Lactaldehyde + NAD+ ⇌ H+ + (R)-S-Lactoylglutathione + NADH | cytosol | - | WP_002466924.1 | -
D-lactate dehydrogenase | D-Lactate + NAD+ ⇌ H+ + NADH + Pyruvate | cytosol | 1.1.1.28 | D3P10_RS01755 or WP_015364690.1 | -
Pyruvate formate lyase | CoA + Pyruvate → Acetyl-CoA + Formate | cytosol | 2.3.1.54 | WP_002466795.1 | -
Pyruvate Oxidase (2) | H+ + H2O + 1.5 O2 + Phosphate + Pyruvate → Acetyl phosphate + CO2 + 2 Hydrogen peroxide | cytosol | - | WP_002466921.1 | -
Alcohol dehydrogenase  reverse rxn  acetaldehyde   ethanol | Acetaldehyde + H+ + NADH → Ethanol + NAD+ | cytosol | 1.1.1.71 | WP_002467373.1 | -
Alcohol dehydrogenase (ethanol) | Ethanol + NAD+ ⇌ Acetaldehyde + H+ + NADH | cytosol | 1.1.1.71 | WP_002467373.1 | -

Genes: D3P10_RS05570, WP_015364656.1, acsA, WP_002467373.1, WP_002466924.1, D3P10_RS01755, WP_015364690.1, WP_002466795.1, WP_002466921.1, pta